fatty acid beta-oxidation I in an organism or community that the file does not name
Subsystem of IAI1 (PaulineGHG/aucomana), a genome-scale metabolic model of an organism or community that the file does not name. It holds 7 reactions and 13 genes.

- a 2,3,4-saturated fatty acid + CoA + ATP -> a 2,3,4-saturated fatty acyl CoA + diphosphate + AMP in the cytosol. 2,3,4-saturated fatty acyl-CoA synthetase, encoded by (ECIAI1_1874) or (ECIAI1_2702).
- a 2,3,4-saturated fatty acyl CoA + an oxidized electron-transfer flavoprotein + H+ -> a (2E)-2-enoyl-CoA + a reduced electron-transfer flavoprotein in the cytosol. putative acyl-CoA dehydrogenase, encoded by (ECIAI1_0261) or (ECIAI1_4420) or (ECIAI1_1748).
- a (3Z)-alk-3-enoyl-CoA <-> a (2E)-2-enoyl-CoA in the cytosol. fused enoyl-CoA hydratase and epimerase and isomerase; 3-hydroxyacyl-CoA dehydrogenase, encoded by (ECIAI1_2418) or (ECIAI1_4039) or (ECIAI1_1393).
- a (2E)-2-enoyl-CoA + H2O -> a 2,3,4-saturated (3S)-3-hydroxyacyl-CoA in the cytosol. enoyl-CoA hydratase-isomerase, encoded by (ECIAI1_4039) or (ECIAI1_1394) or (ECIAI1_2418) or (ECIAI1_1393).
- a 2,3,4-saturated (3S)-3-hydroxyacyl-CoA + NAD+ -> NADH + a 2,3,4-saturated 3-oxoacyl-CoA + H+ in the cytosol. putative 3-hydroxyacyl-CoA dehydrogenase, encoded by (ECIAI1_2418) or (ECIAI1_4039) or (ECIAI1_1488).
- CoA + a 2,3,4-saturated 3-oxoacyl-CoA -> a 2,3,4-saturated fatty acyl CoA + acetyl-CoA in the cytosol. beta-ketoacyl-CoA thiolase, anaerobic, subunit, encoded by (ECIAI1_4038) or (ECIAI1_2419) or (ECIAI1_1397).
- a 2,3,4-saturated (3R)-3-hydroxyacyl-CoA <-> a 2,3,4-saturated (3S)-3-hydroxyacyl-CoA in the cytosol. fused enoyl-CoA hydratase and epimerase and isomerase; 3-hydroxyacyl-CoA dehydrogenase, encoded by (ECIAI1_2418) or (ECIAI1_4039).